Ascorbate and aldarate metabolism in Alistipes ihumii AP11
Subsystem of 1211813.139 (emmamglass/ProbioticsAndWomensHealth), a genome-scale metabolic model of Alistipes ihumii AP11. It holds 3 reactions and 4 genes.
The model file names no subsystems; reactions are grouped by the subsystem or pathway that their identifiers have in BiGG, VMH, KEGG or MetaCyc, so a group may be only a fragment of its pathway.
Gene identifiers with a prefix, such as buy:D8S85_09550, appear to be sequence matches in KEGG and can belong to other species.

1. D-Glucuronolactone:NAD+ oxidoreductase, EC 1.2.1.3
   Glucurone + 2 H2O + NAD ⇌ D-Glucarate + NADH + 3 H+  (cytosol)
   Genes: buy:D8S85_09550

2. L-Galactose:Nad+ 1-Oxidoreductase, EC 1.1.1.122, 1.1.1.316
   L-Galactose + NAD ⇌ L-Galactono-1,4-lactone + NADH + H+  (cytosol)
   Genes: fer:FNB15_20365 or meku:HUW50_14575

3. L-ascorbate 6-phosphate lactonase, EC 3.1.1.-
   L-Ascorbate 6-phosphate + H2O ⇌ 3-keto-L-gulonate-6-phosphate  (cytosol)
   Genes: mmai:sS8_1407